Cardiolipin Biosynthesis CL(i-13:0/19:0/22:0/25:0) (PW333786)

Organism: Mus musculus
Category: Metabolic
Propagated by homology from PW247337

Summary:
Cardiolipin (CL) is an important component of the inner mitochondrial membrane where it constitutes about 20% of the total lipid composition. It is essential for the optimal function of numerous enzymes that are involved in mitochondrial energy metabolism (Wikipedia). Cardiolipin biosynthesis occurs mainly in the mitochondria, but there also exists an alternative synthesis route for CDP-diacylglycerol that takes place in the endoplasmic reticulum. This second route may supplement this pathway. All membrane-localized enzymes are coloured dark green in the image. First, dihydroxyacetone phosphate (or glycerone phosphate) from glycolysis is used by the cytosolic enzyme glycerol-3-phosphate dehydrogenase [NAD(+)] to synthesize sn-glycerol 3-phosphate. Second, the mitochondrial outer membrane enzyme glycerol-3-phosphate acyltransferase esterifies an acyl-group to the sn-1 position of sn-glycerol 3-phosphate to form 1-acyl-sn-glycerol 3-phosphate (lysophosphatidic acid or LPA). Third, the enzyme 1-acyl-sn-glycerol-3-phosphate acyltransferase converts LPA into phosphatidic acid (PA or 1,2-diacyl-sn-glycerol 3-phosphate) by esterifying an acyl-group to the sn-2 position of the glycerol backbone. PA is then transferred to the inner mitochondrial membrane to continue cardiolipin synthesis. Fourth, magnesium-dependent phosphatidate cytidylyltransferase catalyzes the conversion of PA into CDP-diacylglycerol. Fifth, CDP-diacylglycerol--glycerol-3-phosphate 3-phosphatidyltransferase synthesizes phosphatidylglycerophosphate (PGP). Sixth, phosphatidylglycerophosphatase and protein-tyrosine phosphatase dephosphorylates PGP to form phosphatidylglycerol (PG). Last, cardiolipin synthase catalyzes the synthesis of cardiolipin by transferring a phosphatidyl group from a second CDP-diacylglycerol to PG. It requires a divalent metal cation cofactor.

Proteins:
Glycerol-3-phosphate dehydrogenase [NAD(+)], cytoplasmic (Gpd1, P13707); Glycerol-3-phosphate dehydrogenase [NAD(+)], cytoplasmic (Gpd1, Q5DTS5); 1-Acyl-sn-glycerol-3-phosphate acyltransferase epsilon (Agpat5, Q9D1E8); 1-acyl-sn-glycerol-3-phosphate acyltransferase epsilon (Agpat5, Q8CGN6); Phosphatidate cytidylyltransferase 2 (Cds2, Q99L43); Phosphatidate cytidylyltransferase 2 (Cds2, Q6NSU1); CDP-diacylglycerol--glycerol-3-phosphate 3-phosphatidyltransferase, mitochondrial (Pgs1, Q8BHF7); CDP-diacylglycerol--glycerol-3-phosphate 3-phosphatidyltransferase, mitochondrial (Pgs1, Q8R4R7); Phosphatidylglycerophosphatase and protein-tyrosine phosphatase 1 (Ptpmt1, Q66GT5); Phosphatidylglycerophosphatase and protein-tyrosine phosphatase 1 (Ptpmt1, Q9D622); Glycerol-3-phosphate acyltransferase; Cardiolipin synthase

Genes in the diagram:
Gpam, Crls1

Metabolites:
CDP-DG(22:0/25:0); Coenzyme A; Cytidine monophosphate; Cytidine triphosphate; Dihydroxyacetone phosphate; Glycerol 3-phosphate; Hydrogen Ion; Isotridecanoyl-CoA; LysoPA(i-13:0/0:0); NAD; NADH; Nonadecanoyl-CoA; PG(16:0/16:0); Phosphate; Pyrophosphate; Water

Reactions among these elements:
1. Dihydroxyacetone phosphate + NADH => Glycerol 3-phosphate + NAD; catalyst: Glycerol-3-phosphate dehydrogenase [NAD(+)], cytoplasmic (Gpd1)
2. Isotridecanoyl-CoA + Glycerol 3-phosphate => Coenzyme A + LysoPA(i-13:0/0:0); catalyst: Glycerol-3-phosphate acyltransferase